Pyrimidine metabolism in Stomatobaculum longum
Subsystem of 796942.0 (lanl/friendlyNets), a genome-scale metabolic model of Stomatobaculum longum. It holds 41 reactions and 24 genes.
The model file names no subsystems; reactions are grouped by the subsystem or pathway that their identifiers have in BiGG, VMH, KEGG or MetaCyc, so a group may be only a fragment of its pathway.

1. ATP:CMP phosphotransferase, EC 2.7.4.14, 2.7.4.25
   ATP + CMP + H+ ⇌ ADP + CDP  (cytosol)
   Genes: EHO15971.1 or EHO18123.1 or EHO17692.1

2. ATP:CDP phosphotransferase, EC 2.7.4.6
   ATP + CDP → ADP + CTP  (cytosol)

3. 2'-Deoxyuridine 5'-triphosphate:oxydized-thioredoxin 2'-oxidoreductase, EC 1.17.4.2
   trdrd + CTP → trdox + H2O + dCTP  (cytosol)
   Genes: EHO18190.1

4. dCTP:cytidine 5'-phosphotransferase, EC 2.7.1.48
   dCTP + Cytidine ⇌ CMP + H+ + dCDP  (cytosol)
   Genes: EHO18075.1

5. ATP:dCMP phosphotransferase, EC 2.7.4.14, 2.7.4.25
   dCMP + ATP + H+ ⇌ dCDP + ADP  (cytosol)
   Genes: EHO15971.1 or EHO18123.1 or EHO17692.1

6. dCTP:uridine 5'-phosphotransferase, EC 2.7.1.48
   Uridine + dCTP ⇌ H+ + UMP + dCDP  (cytosol)
   Genes: EHO18075.1

7. dATP:uridine 5'-phosphotransferase, EC 2.7.1.48
   dATP + Uridine ⇌ dADP + H+ + UMP  (cytosol)
   Genes: EHO18075.1

8. Uridine 5'-monophosphate phosphohydrolase, EC 3.1.3.5
   H2O + UMP → Phosphate + Uridine  (cytosol)
   Genes: EHO16549.1

9. dTTP:uridine 5'-phosphotransferase, EC 2.7.1.48
   Uridine + TTP → H+ + UMP + dTDP  (cytosol)
   Genes: EHO18075.1

10. dGTP:uridine 5'-phosphotransferase, EC 2.7.1.48
   dGTP + Uridine ⇌ H+ + UMP + dGDP  (cytosol)
   Genes: EHO18075.1

11. ATP:UMP phosphotransferase, EC 2.7.4.14, 2.7.4.22, 2.7.4.4
   ATP + H+ + UMP ⇌ ADP + UDP  (cytosol)
   Genes: EHO18702.1

12. dUTP:uridine 5'-phosphotransferase, EC 2.7.1.48
   Uridine + dUTP ⇌ H+ + UMP + dUDP  (cytosol)
   Genes: EHO18075.1

13. dUTP:cytidine 5'-phosphotransferase, EC 2.7.1.48
   dUTP + Cytidine ⇌ dUDP + CMP + H+  (cytosol)
   Genes: EHO18075.1

14. dGTP:cytidine 5'-phosphotransferase, EC 2.7.1.48
   dGTP + Cytidine ⇌ CMP + H+ + dGDP  (cytosol)
   Genes: EHO18075.1

15. ATP:dTDP phosphotransferase, EC 2.7.4.6
   ATP + dTDP → ADP + TTP  (cytosol)

16. dTTP:cytidine 5'-phosphotransferase, EC 2.7.1.48
   TTP + Cytidine → CMP + H+ + dTDP  (cytosol)
   Genes: EHO18075.1

17. UTP:uridine 5'-phosphotransferase, EC 2.7.1.48
   UTP + Uridine → UDP + H+ + UMP  (cytosol)
   Genes: EHO18075.1

18. Uridine:phosphate alpha-D-ribosyltransferase, EC 2.4.2.2, 2.4.2.3
   Phosphate + Uridine ⇌ Uracil + Ribose 1-phosphate  (cytosol)
   Genes: EHO16021.1 or EHO16020.1

19. UMP:diphosphate phospho-alpha-D-ribosyltransferase, EC 2.4.2.9
   Uracil + PRPP → PPi + H+ + UMP  (cytosol)
   Genes: EHO18182.1

20. deoxyuridine:orthophosphate 2-deoxy-D-ribosyltransferase, EC 2.4.2.1, 2.4.2.23, 2.4.2.3
   Phosphate + Deoxyuridine ⇌ Uracil + deoxyribose-1-phosphate  (cytosol)
   Genes: EHO18699.1

21. dATP:cytidine 5'-phosphotransferase, EC 2.7.1.48
   dATP + Cytidine ⇌ CMP + H+ + dADP  (cytosol)
   Genes: EHO18075.1

22. NADPH:oxidized-thioredoxin oxidoreductase, EC 1.6.4.5, 1.8.1.9
   NADPH + H+ + trdox ⇌ NADP + trdrd  (cytosol)
   Genes: EHO18207.1

23. 2'-Deoxyuridine 5'-triphosphate:oxydized-thioredoxin 2'-oxidoreductase, EC 1.17.4.2
   UTP + trdrd → H2O + dUTP + trdox  (cytosol)
   Genes: EHO18190.1

24. dUTP nucleotidohydrolase, EC 3.6.1.19, 3.6.1.23
   H2O + dUTP → PPi + 2 H+ + dUMP  (cytosol)
   Genes: EHO17714.1

25. 2'-Deoxyuridine 5'-monophosphate phosphohydrolase, EC 3.1.3.5
   H2O + dUMP → Deoxyuridine + Phosphate  (cytosol)
   Genes: EHO16549.1

26. ATP:deoxyuridine 5'-phosphotransferase, EC 2.7.1.21
   ATP + Deoxyuridine → ADP + H+ + dUMP  (cytosol)

27. 5,10-Methylenetetrahydrofolate:dUMP C-methyltransferase, EC 2.1.1.45
   5-10-Methylenetetrahydrofolate + dUMP → dTMP + Dihydrofolate  (cytosol)

28. Thymidylate 5'-phosphohydrolase, EC 3.1.3.35, 3.1.3.5
   dTMP + H2O → Thymidine + Phosphate  (cytosol)
   Genes: EHO16549.1

29. ATP:dTMP phosphotransferase, EC 2.7.4.12, 2.7.4.13, 2.7.4.9
   ATP + H+ + dTMP → ADP + dTDP  (cytosol)

30. 2'-Deoxycytidine 5'-monophosphate phosphohydrolase, EC 3.1.3.-, 3.1.3.5
   H2O + dCMP → Deoxycytidine + Phosphate  (cytosol)
   Genes: EHO16549.1

31. dCMP aminohydrolase, EC 3.5.4.12
   H2O + H+ + dCMP → dUMP + NH3  (cytosol)
   Genes: EHO16606.1

32. (S)-Dihydroorotate amidohydrolase, EC 3.5.2.3
   S-Dihydroorotate + H2O ⇌ N-Carbamoyl-L-aspartate + H+  (cytosol)
   Genes: EHO17479.1

33. Cytidine-5'-monophosphate phosphohydrolase, EC 3.1.3.5, 3.1.3.91
   H2O + CMP → Phosphate + Cytidine  (cytosol)
   Genes: EHO16549.1

34. P1,P4-bis(5'-uridyl)-tetraphosphate uridylohydrolase, EC 3.6.1.17
   UppppU + H2O → UTP + H+ + UMP  (cytosol)
   Genes: EHO15712.1

35. UTP:ammonia ligase(ADP-forming), EC 6.3.4.2
   ATP + NH3 + UTP → ADP + Phosphate + CTP + 2 H+  (cytosol)

36. hydrogen-carbonate:L-glutamine amido-ligase (ADP-forming, carbamate-phosphorylating), EC 6.3.5.5
   H2O + 2 ATP + L-Glutamine + H2CO3 → 2 ADP + Phosphate + L-Glutamate + 2 H+ + Carbamoylphosphate  (cytosol)
   Genes: EHO18172.1 and EHO18173.1

37. Carbamoyl-phosphate:L-aspartate carbamoyltransferase, EC 2.1.3.2
   Carbamoylphosphate + L-Aspartate → Phosphate + H+ + N-Carbamoyl-L-aspartate  (cytosol)
   Genes: EHO18077.1 or EHO18078.1

38. (S)-dihydroorotate:NAD+ oxidoreductase, EC 1.3.1.14, 1.3.3.2
   NAD + S-Dihydroorotate ⇌ NADH + H+ + Orotate  (cytosol)
   Genes: EHO17682.1 or EHO17681.1

39. Orotidine-5'-phosphate:diphosphate phospho-alpha-D-ribosyl-transferase, EC 2.4.2.10
   Orotate + PRPP → PPi + H+ + Orotidylic acid  (cytosol)
   Genes: EHO17680.1

40. orotidine-5'-phosphate carboxy-lyase (UMP-forming), EC 4.1.1.23
   Orotidylic acid + H+ → UMP + CO2  (cytosol)
   Genes: EHO17683.1

41. ATP:UDP phosphotransferase, EC 2.7.4.6
   ATP + UDP → ADP + UTP  (cytosol)

Genes: EHO15971.1, EHO18123.1, EHO17692.1, EHO18075.1, EHO16549.1, EHO18190.1, EHO17683.1, EHO16606.1, EHO17680.1, EHO17479.1, EHO18182.1, EHO18077.1, EHO18078.1, EHO15712.1, EHO18172.1, EHO18173.1, EHO16021.1, EHO16020.1, EHO17682.1, EHO17681.1, EHO18702.1, EHO18699.1, EHO17714.1, EHO18207.1